One subsystem of EMBL GEMs Anaerosporobacter mobilis DSM 15930, a genome-scale metabolic model of Anaerosporobacter mobilis DSM 15930: 29 reactions and 21 genes.
The model file names no subsystems; reactions are grouped by the subsystem or pathway that their identifiers have in BiGG, VMH, KEGG or MetaCyc, so a group may be only a fragment of its pathway.

- Calcium [cytosol] + Sodium [periplasm] <=> Sodium [cytosol] + Calcium [periplasm]. Calcium / sodium antiporter (1:1), encoded by WP_073282519.1.
- Cadmium [periplasm] => Cadmium [cytosol]. Cadmium (+2) transport in via permease (no H+), encoded by WP_073282367.1.
- H+ [cytosol] + 2 Chloride [periplasm] => 2 Chloride [cytosol] + H+ [periplasm]. Chloride transport out via proton antiport (2:1) (periplasm), encoded by WP_073289648.1 or WP_073291516.1.
- Co2+ [periplasm] => Co2+ [cytosol]. Cobalt transport in via permease (no H+), encoded by WP_073282367.1.
- Cu2+ [periplasm] => Cu2+ [cytosol]. Copper transport in via permease (no H+), encoded by WP_073282367.1.
- ATP [cytosol] + H2O [cytosol] + Fe2+ [periplasm] => ADP [cytosol] + Fe2+ [cytosol] + H+ [cytosol] + Phosphate [cytosol]. Iron (II) transport via ABC system (periplasm), encoded by WP_073281557.1 or WP_073288027.1 or WP_084139368.1.
- Fe2+ [periplasm] => Fe2+ [cytosol]. Iron (+2) transport in via permease (no H+), encoded by WP_073282367.1.
- ATP [cytosol] + H2O [cytosol] + Fe-enterobactin [periplasm] => ADP [cytosol] + Fe-enterobactin [cytosol] + H+ [cytosol] + Phosphate [cytosol]. Fe-enterobactin transport via ABC system (periplasm) (EC 3.6.3.34), no gene assigned.
- FADH2 + 2 Fe-enterobactin => 2 Enterochelin + FAD + 2 Fe2+ + 2 H+ in the cytosol. Fe-enterobactin reduction (Fe(III)-unloading), no gene assigned.
- Enterochelin [periplasm] + H+ [periplasm] => H+ [cytosol] + Enterochelin [extracellular space]. Enterochelin transport (secretion periplasm), no gene assigned.
- H+ [periplasm] + Potassium [periplasm] => H+ [cytosol] + Potassium [cytosol]. Potassium transport in via proton symport (periplasm), encoded by WP_073287300.1.
- ATP [cytosol] + H2O [cytosol] + Magnesium [periplasm] => ADP [cytosol] + H+ [cytosol] + Magnesium [cytosol] + Phosphate [cytosol]. Magnesium (Mg+2) ABC transporter (ubtake, periplasm) (EC 3.6.3.2), encoded by WP_073282645.1 or WP_073290922.1.
- Mn2+ [periplasm] => Mn2+ [cytosol]. Manganese transport in via permease (no H+), encoded by WP_073282367.1.
- ATP [cytosol] + H2O [cytosol] + Mn2+ [periplasm] => ADP [cytosol] + H+ [cytosol] + Mn2+ [cytosol] + Phosphate [cytosol]. Manganese Mn2 transport via ABC system periplasm (EC 3.6.3.35), encoded by WP_073282329.1 and WP_073286921.1 and WP_084139200.1.
- ATP [cytosol] + H2O [cytosol] + Molybdate [periplasm] => ADP [cytosol] + H+ [cytosol] + Molybdate [cytosol] + Phosphate [cytosol]. Molybdate transport via ABC system (periplasm) (EC 3.6.3.29), encoded by WP_073283302.1 and WP_073283305.1 and WP_073283308.1 and WP_073283312.1.
- Sodium [cytosol] + H+ [periplasm] => H+ [cytosol] + Sodium [periplasm]. Sodium transport out via proton antiport (cytoplasm to periplasm), encoded by WP_073281880.1.
- Ammonium [periplasm] <=> Ammonium [cytosol]. Ammonia reversible transport (periplasm), spontaneous (no gene).
- Nickel [cytosol] + H+ [periplasm] => H+ [cytosol] + Nickel [periplasm]. Nickle (Ni+2) transport out via proton antiport (periplasm), no gene assigned.
- ATP [cytosol] + H2O [cytosol] + Salmochelin-S4-Fe-III [periplasm] => ADP [cytosol] + H+ [cytosol] + Phosphate [cytosol] + Salmochelin-S4-Fe-III [cytosol]. Salmochelin S4 Fe III transport via ABC system periplasm, no gene assigned.
- FADH2 + 2 Salmochelin-S4-Fe-III => FAD + 2 Fe2+ + 2 H+ + 2 Salmochelin-S4 in the cytosol. Salmochelin S4 Fe III reduction Fe III unloading, no gene assigned.
- H+ [periplasm] + Salmochelin-S4 [periplasm] => H+ [cytosol] + Salmochelin-S4 [extracellular space]. Salmochelin S4 transport secretion periplasm, no gene assigned.
- H+ [periplasm] + Sulfate [periplasm] => H+ [cytosol] + Sulfate [cytosol]. Sulfate transport in via proton symport (periplasm to cytoplasm), encoded by WP_073281595.1.
- ATP [cytosol] + H2O [cytosol] + Sulfate [periplasm] => ADP [cytosol] + H+ [cytosol] + Phosphate [cytosol] + Sulfate [cytosol]. Sulfate transport via ABC system (periplasm) (EC 3.6.3.25), encoded by WP_073283302.1 and WP_073283305.1 and WP_073283308.1 and WP_073283312.1.
- ATP [cytosol] + H2O [cytosol] + Thiosulfate [periplasm] => ADP [cytosol] + H+ [cytosol] + Phosphate [cytosol] + Thiosulfate [cytosol]. Thiosulfate transport via ABC system (periplasm) (EC 3.6.3.25), encoded by WP_073283302.1 and WP_073283305.1 and WP_073283308.1 and WP_073283312.1.
- H+ [periplasm] + Nitrite [periplasm] <=> H+ [cytosol] + Nitrite [cytosol]. Nitrite transport in via proton symport, reversible (periplasm), encoded by WP_073286251.1.
- Nitrite [cytosol] + Nitrate [periplasm] => Nitrate [cytosol] + Nitrite [periplasm]. Nitrate transport in via nitrite antiport (periplasm), no gene assigned.
- ATP [cytosol] + H2O [cytosol] + Zinc [cytosol] => ADP [cytosol] + H+ [cytosol] + Phosphate [cytosol] + Zinc [periplasm]. Zinc (Zn+2) ABC transporter, efflux (periplasm) (EC 3.6.3.5), encoded by WP_073290142.1.
- Zinc [periplasm] => Zinc [cytosol]. Zinc transport in via permease (no H+), encoded by WP_073282367.1.
- ATP [cytosol] + H2O [cytosol] + Zinc [periplasm] => ADP [cytosol] + H+ [cytosol] + Phosphate [cytosol] + Zinc [cytosol]. Zinc (Zn+2) transport via ABC system (periplasm) (EC 3.6.3.5), encoded by WP_073282329.1 and WP_073286921.1 and WP_084139200.1.

Subsystem: Inorganic Ion Transport and Metabolism